One subsystem of Clostridium leptum DSM 753 (cgj-tang/MAMBO_MCMC_run), a genome-scale metabolic model of [Clostridium] leptum DSM 753: 49 reactions and 84 genes.
The model file names no subsystems; reactions are grouped by the subsystem or pathway that their identifiers have in BiGG, VMH, KEGG or MetaCyc, so a group may be only a fragment of its pathway.

reaction | equation | compartment | EC | gene rule | PMID
Arbutin 6-phosphate glucohydrolase | Arbutin 6-phosphate + H2O → D-Glucose 6-phosphate + Hydroquinone | cytosol | 3.2.1.86 | 0000000.0.peg.590 [g16] | -
adenosine hydrolase | Adenosine + H2O → Adenine + D-ribose | cytosol | 3.2.2.8 | (0000000.0.peg.1035 [g48] and 0000000.0.peg.1036 [g49]) or 0000000.0.peg.74 [g50] or 0000000.0.peg.742 [g51] or 0000000.0.peg.885 [g52] | -
ribokinase | ATP + D-ribose → ADP + H+ + alpha-D-Ribose 5-phosphate | cytosol | 2.7.1.15 | 0000000.0.peg.1138 [g169] or 0000000.0.peg.1428 [g170] or 0000000.0.peg.551 [g171] or 0000000.0.peg.589 [g172] or 0000000.0.peg.754 [g173] | -
phosphopentomutase | alpha-D-Ribose 1-phosphate ⇌ alpha-D-Ribose 5-phosphate | cytosol | 5.4.2.7 | 0000000.0.peg.295 [g425] | -
N-acetylglucosamine-6-phosphate deacetylase | N-acetyl-D-glucosamine 6-phosphate(2-) + H2O → acetate + D-Glucosamine 6-phosphate | cytosol | 3.5.1.25 | 0000000.0.peg.602 [g57] | -
glucosamine-6-phosphate deaminase | D-Glucosamine 6-phosphate + H2O → D-Fructose 6-phosphate + Ammonium | cytosol | 3.5.99.6 | 0000000.0.peg.755 [g229] | -
mannose-6-phosphate isomerase | D-Mannose 6-phosphate ⇌ D-Fructose 6-phosphate | cytosol | 5.3.1.8 | 0000000.0.peg.1732 [g337] or 0000000.0.peg.521 [g338] or 0000000.0.peg.706 [g339] | -
sorbitol-6-phosphate dehydrogenase | NAD+ + D-Sorbitol 6-phosphate ⇌ D-Fructose 6-phosphate + H+ + NADH | cytosol | 1.1.1.140 | 0000000.0.peg.504 [g464] | -
alcohol dehydrogenase (glycerol) | D-Glyceraldehyde + H+ + NADH ⇌ Glycerol + NAD+ | cytosol | 1.1.1.1 | 0000000.0.peg.1295 [g71] or 0000000.0.peg.1890 [g22] or 0000000.0.peg.207 [g72] or 0000000.0.peg.2284 [g23] or 0000000.0.peg.2642 [g73] or 0000000.0.peg.543 [g74] or 0000000.0.peg.607 [g75] | -
Glycerol dehydrogenase | Glycerol + NAD+ → glycerone + H+ + NADH | cytosol | 1.1.1.6 | 0000000.0.peg.559 [g268] | -
Dihydroxyacetone phosphotransferase | glycerone + Phosphoenolpyruvate → Dihydroxyacetone phosphate + pyruvate | cytosol | 2.7.1.121 | 0000000.0.peg.481 [g150] | -
L-fuculose 1-phosphate aldolase | L-Fuculose 1-phosphate ⇌ Dihydroxyacetone phosphate + (S)-lactaldehyde | cytosol | 4.1.2.17 | 0000000.0.peg.1987 [g203] | -
glycerol-3-phosphate dehydrogenase (NADP) | Glycerol 3-phosphate + NADP+ ⇌ Dihydroxyacetone phosphate + H+ + NADPH | cytosol | 1.1.1.94 | 0000000.0.peg.279 [g227] | -
Tagatose-bisphosphate aldolase | D-Tagatose 1,6-biphosphate ⇌ Dihydroxyacetone phosphate + Glyceraldehyde 3-phosphate | cytosol | 4.1.2.40 | 0000000.0.peg.9 [g479] | -
lacaldehyde reductase (S-propane-1,2-diol forming) | H+ + (S)-lactaldehyde + NADH ⇌ (S)-propane-1,2-diol + NAD+ | cytosol | 1.1.1.77 | 0000000.0.peg.2211 [g322] | -
glycerol kinase | ATP + Glycerol → ADP + Glycerol 3-phosphate + H+ | cytosol | 2.1.4.1 | 0000000.0.peg.914 [g269] | -
alcohol dehydrogenase (butanol) | butanol + NAD+ ⇌ Butanal + H+ + NADH | cytosol | 1.1.1.- | 0000000.0.peg.1334 [g76] or 0000000.0.peg.864 [g77] | -
Amylomaltase (maltotriose) | Maltose + maltotriose → D-glucose + Maltotetraose | cytosol | 2.4.1.25 | 0000000.0.peg.86 [g79] | -
Amylomaltase (maltotetraose) | Maltose + Maltotetraose → D-glucose + maltopentaose | cytosol | 2.4.1.25 | 0000000.0.peg.86 [g79] | -
Amylomaltase (maltopentaose) | Maltose + maltopentaose → D-glucose + Maltohexaose | cytosol | 2.4.1.25 | 0000000.0.peg.86 [g79] | -
Amylomaltase (maltohexaose) | Maltose + Maltohexaose → D-glucose + maltoheptaose | cytosol | 2.4.1.25 | 0000000.0.peg.86 [g79] | -
6-phospho-beta-glucosidase | 6-Phospho-beta-D-glucosyl-(1,4)-D-glucose + H2O → D-Glucose 6-phosphate + D-glucose | cytosol | 3.2.1.86 | 0000000.0.peg.590 [g16] | -
2-dehydro-3-deoxygluconokinase | 2-Dehydro-3-deoxy-D-gluconate + ATP → 2-Dehydro-3-deoxy-D-gluconate 6-phosphate + ADP + H+ | cytosol | 2.7.1.178, 2.7.1.45 | 428125.8.peg.468 [g141] | -
Deoxyribokinase | ATP + 2-deoxy-D-ribose → 2-deoxy-D-ribose 5-phosphate(2-) + ADP + H+ | cytosol | 2.7.1.15 | 0000000.0.peg.1138 [g169] or 0000000.0.peg.1428 [g170] or 0000000.0.peg.551 [g171] or 0000000.0.peg.589 [g172] or 0000000.0.peg.754 [g173] | -
L-fucose isomerase | L-fucose ⇌ L-fuculose | cytosol | 5.3.1.25 | 0000000.0.peg.869 [g201] | -
L-fuculokinase | ATP + L-fuculose → ADP + L-Fuculose 1-phosphate + H+ | cytosol | 2.7.1.51 | 0000000.0.peg.1986 [g202] | -
beta-fructofuranosidase | H2O + Sucrose 6-phosphate → D-Fructose + D-Glucose 6-phosphate | cytosol | 3.2.1.26 | 0000000.0.peg.1430 [g209] or 0000000.0.peg.2173 [g210] or 0000000.0.peg.694 [g211] | -
hexokinase (D-fructose:ATP) | ATP + D-Fructose → ADP + D-Fructose 6-phosphate + H+ | cytosol | 2.7.1.1 | 0000000.0.peg.187 [g278] | -
fructose-1-phosphate kinase | ATP + D-Fructose 1-phosphate → ADP + D-Fructose 1,6-bisphosphate + H+ | cytosol | 2.7.1.56 | 428125.8.peg.5 [g214] | -
a-galactosidase (melibiose) | H2O + Melibiose → D-Galactose + D-glucose | cytosol | 3.2.1.22 | 0000000.0.peg.2128 [g234] or 0000000.0.peg.2455 [g235] or 0000000.0.peg.2635 [g236] or 0000000.0.peg.489 [g237] | -
Galactitol-1-phosphate dehydrogenase | Galactitol 1-phosphate + NAD+ ⇌ H+ + NADH + D-Tagatose 6-phosphate | cytosol | 1.1.1.251 | 0000000.0.peg.6 [g255] | -
Phosphofructokinase | ATP + D-Tagatose 6-phosphate → ADP + H+ + D-Tagatose 1,6-biphosphate | cytosol | 2.7.1.11 | 0000000.0.peg.1524 [g389] or 0000000.0.peg.447 [g390] or 0000000.0.peg.5 [g391] | -
gluconokinase | ATP + D-gluconate → 6-Phospho-D-gluconate + ADP + H+ | cytosol | 2.7.1.12 | 0000000.0.peg.1729 [g273] | -
4-hydroxy-2-oxopentanoate aldolase | 4-Hydroxy-2-oxopentanoate → acetaldehyde + pyruvate | cytosol | 4.1.3.39 | 0000000.0.peg.1876 [g285] | -
b-galactosidase | H2O + Lactose → D-Galactose + D-glucose | cytosol | 3.2.1.23 | (0000000.0.peg.18 [g316] and 0000000.0.peg.466 [g317]) or 0000000.0.peg.497 [g318] or 0000000.0.peg.690 [g319] or 0000000.0.peg.767 [g320] or 0000000.0.peg.778 [g321] | -
Methylmalonyl-CoA decarboxylase | H+ + (S)-methylmalonyl-CoA(5-) → CO2 + Propanoyl-CoA | cytosol | 4.1.1.9 | 0000000.0.peg.2025 [g352] | -
2-Oxobutanoate formate lyase | 2-Oxobutanoate + CoA → Formate + Propanoyl-CoA | cytosol | 2.3.1.54 | (0000000.0.peg.1816 [g370] and 0000000.0.peg.2257 [g371]) or 0000000.0.peg.2169 [g372] or 0000000.0.peg.384 [g373] | -
Phosphoglycolate phosphatase | 2-phosphonatoglycolate(3-) + H2O → glycolate + phosphate | cytosol | 3.1.3.18 | 0000000.0.peg.1982 [g402] or 0000000.0.peg.217 [g403] or 0000000.0.peg.55 [g404] or 0000000.0.peg.930 [g405] | -
phosphomannomutase | D-Mannose 1-phosphate ⇌ D-Mannose 6-phosphate | cytosol | 5.4.2.8 | 0000000.0.peg.1888 [g421] | -
Propionate kinase | ADP + Propanoyl phosphate ⇌ ATP + propionate | cytosol | 2.7.2.1 | 0000000.0.peg.2601 [g34] | -
acetate-CoA ligase (ADP-forming) | ATP + CoA + propionate → ADP + phosphate + Propanoyl-CoA | cytosol | 6.2.1.13 | 0000000.0.peg.403 [g27] | -
L-ribulokinase (L-ribulose) | ATP + L-Ribulose → ADP + H+ + L-Ribulose 5-phosphate | cytosol | 2.7.1.16 | 0000000.0.peg.162 [g446] | -
L-ribulose-phosphate 4-epimerase | L-Ribulose 5-phosphate ⇌ D-xylulose 5-phosphate(2-) | cytosol | 5.1.3.4 | 0000000.0.peg.171 [g447] | -
L-rhamnose isomerase | L-Rhamnose ⇌ L-Rhamnulose | cytosol | 5.3.1.14 | 0000000.0.peg.703 [g451] | -
rhamnulokinase | ATP + L-Rhamnulose → ADP + H+ + L-Rhamnulose 1-phosphate | cytosol | 2.7.1.5 | 0000000.0.peg.2821 [g452] | -
L(+)-tartrate dehydratase | L-tartrate → H2O + Oxaloacetate | cytosol | 4.2.1.32 | 0000000.0.peg.214 [g472] and 0000000.0.peg.215 [g473] | -
trehalose-6-phosphate hydrolase | H2O + alpha,alpha-Trehalose 6-phosphate → D-Glucose 6-phosphate + D-glucose | cytosol | 3.2.1.93 | 0000000.0.peg.693 [g497] | -
UDPglucose 4-epimerase | UDPglucose ⇌ UDP-D-galactose(2-) | cytosol | 5.1.3.2 | 0000000.0.peg.1520 [g501] | -
xylulokinase | ATP + D-xylulose → ADP + H+ + D-xylulose 5-phosphate(2-) | cytosol | 2.7.1.17 | (0000000.0.peg.147 [g515] and 0000000.0.peg.7 [g516]) or 0000000.0.peg.166 [g517] or 0000000.0.peg.2819 [g518] or 0000000.0.peg.856 [g519] | -

Genes: 0000000.0.peg.590, 0000000.0.peg.403, 0000000.0.peg.1035, 0000000.0.peg.1036, 0000000.0.peg.74, 0000000.0.peg.742, 0000000.0.peg.885, 0000000.0.peg.602, 0000000.0.peg.1295, 0000000.0.peg.1890, 0000000.0.peg.207, 0000000.0.peg.2284, 0000000.0.peg.2642, 0000000.0.peg.543, 0000000.0.peg.607, 0000000.0.peg.1334, 0000000.0.peg.864, 0000000.0.peg.86, 428125.8.peg.468, 0000000.0.peg.481, 0000000.0.peg.1138, 0000000.0.peg.1428, 0000000.0.peg.551, 0000000.0.peg.589, 0000000.0.peg.754, 0000000.0.peg.869, 0000000.0.peg.1986, 0000000.0.peg.1987, 0000000.0.peg.1430, 0000000.0.peg.2173, 0000000.0.peg.694, 428125.8.peg.5, 0000000.0.peg.279, 0000000.0.peg.755, 0000000.0.peg.2128, 0000000.0.peg.2455, 0000000.0.peg.2635, 0000000.0.peg.489, 0000000.0.peg.6, 0000000.0.peg.559, 0000000.0.peg.914, 0000000.0.peg.1729, 0000000.0.peg.187, 0000000.0.peg.1876, 0000000.0.peg.18, 0000000.0.peg.466, 0000000.0.peg.497, 0000000.0.peg.690, 0000000.0.peg.767, 0000000.0.peg.778, 0000000.0.peg.2211, 0000000.0.peg.1732, 0000000.0.peg.521, 0000000.0.peg.706, 0000000.0.peg.2025, 0000000.0.peg.1816, 0000000.0.peg.2257, 0000000.0.peg.2169, 0000000.0.peg.384, 0000000.0.peg.1524, 0000000.0.peg.447, 0000000.0.peg.5, 0000000.0.peg.1982, 0000000.0.peg.217, 0000000.0.peg.55, 0000000.0.peg.930, 0000000.0.peg.1888, 0000000.0.peg.2601, 0000000.0.peg.295, 0000000.0.peg.162, 0000000.0.peg.171, 0000000.0.peg.703, 0000000.0.peg.2821, 0000000.0.peg.504, 0000000.0.peg.214, 0000000.0.peg.215, 0000000.0.peg.9, 0000000.0.peg.693, 0000000.0.peg.1520, 0000000.0.peg.147, 0000000.0.peg.7, 0000000.0.peg.166, 0000000.0.peg.2819, 0000000.0.peg.856

Subsystem: Alternate Carbon Metabolism